One subsystem of 2702.343 (emmamglass/Gardnerella_Pangenome), a genome-scale metabolic model of Gardnerella vaginalis: 5 reactions and 4 genes.
The model file names no subsystems; reactions are grouped by the subsystem or pathway that their identifiers have in BiGG, VMH, KEGG or MetaCyc, so a group may be only a fragment of its pathway.
Identifiers like gvg:HMPREF0421_20336 are KEGG genes, often of other species, which seem to stand in for this genome's matching genes.

reaction | equation | compartment | EC | gene rule | PMID
PYRIDOXINE-4-DEHYDROGENASE-RXN | Pyridoxol + NADP ⇌ Pyridoxal + NADPH + H+ | cytosol | 1.1.1.65 | gvg:HMPREF0421_20336 | -
ATP:pyridoxal 5'-phosphotransferase | ATP + Pyridoxal ⇌ ADP + Pyridoxal phosphate + H+ | cytosol | 2.7.1.35 | - | -
R07456 | Pyridoxal phosphate + L-Glutamate → L-Glutamine + Glyceraldehyde3-phosphate + D-Ribulose5-phosphate | cytosol | - | gvg:HMPREF0421_20920 or gvg:HMPREF0421_20919 | -
Pyridoxal 5-Phosphate Synthase | L-Glutamine + Glyceraldehyde3-phosphate + D-Ribulose5-phosphate → 3 H2O + Phosphate + Pyridoxal phosphate + L-Glutamate + H+ | cytosol | - | - | -
O-Phospho-4-hydroxy-L-threonine phospho-lyase (adding water) | 4-(Phosphonooxy)-threonine + H2O → 4-Hydroxy-L-threonine + Phosphate | cytosol | 4.2.3.1 | gvg:HMPREF0421_20865 | -

Subsystem: Vitamin B6 metabolism